Transport [c, g] in Saccharomyces cerevisiae S288C
Subsystem of Model Exported from COBRA Toolbox (hongzhonglu/yeast_GEM_multi_omics_analysis), a genome-scale metabolic model of Saccharomyces cerevisiae S288C. It holds 14 reactions and 2 genes.

1. GDP-mannose antiport
   GDP-alpha-D-mannose (s_0743) + GMP (s_0783) -> GDP-alpha-D-mannose (s_0744) + GMP (s_0782)  (cytoplasm)
   Genes: VRG4

2. GDP-alpha-D-mannose transport
   GDP-alpha-D-mannose (s_0743) <-> GDP-alpha-D-mannose (s_0744)  (cytoplasm)
   Genes: VRG4

3. GDP transport
   GDP (s_0740) <-> GDP (s_0739)  (cytoplasm)

4. H+ diffusion
   H+ (s_0794) <-> H+ (s_0797)  (cytoplasm)

5. water diffusion
   H2O (s_0803) <-> H2O (s_0806)  (cytoplasm)

6. ceramide transport
   ceramide backbone (s_3721) -> ceramide backbone (s_3722)  (cytoplasm)
   Note: pseudo-reaction part of the SLIMEr formalism (PR #112); units in mg/gDWh

7. inositol phosphomannosylinositol phosphoceramide transport
   inositol phosphomannosylinositol phosphoceramide backbone (s_0859) -> inositol phosphomannosylinositol phosphoceramide backbone (s_3723)  (cytoplasm)
   Note: pseudo-reaction part of the SLIMEr formalism (PR #112); units in mg/gDWh

8. inositol-P-ceramide transport
   inositol-P-ceramide backbone (s_0892) -> inositol-P-ceramide backbone (s_3724)  (cytoplasm)
   Note: pseudo-reaction part of the SLIMEr formalism (PR #112); units in mg/gDWh

9. mannosylinositol phosphorylceramide transport
   mannosylinositol phosphorylceramide backbone (s_1114) -> mannosylinositol phosphorylceramide backbone (s_3725)  (cytoplasm)
   Note: pseudo-reaction part of the SLIMEr formalism (PR #112); units in mg/gDWh

10. Calcium-transporting ATPase 2 (EC 3.6.3.8) (Golgi Ca(2+)-ATPase)
   H2O + Ca(2+) + ATP -> H+ + phosphate + Ca(2+) + ADP  (cytoplasm)
   Genes: PMR1
   Note: added after new annotation (PR #142)

11. phosphate transport
   phosphate (s_1322) <-> phosphate (s_1325)  (cytoplasm)

12. UDP transport
   UDP (s_1538) <-> UDP (s_1539)  (cytoplasm)
   Note: added after Gapfilling (PR #185); unknown transporter

13. UMP transport
   UMP (s_1545) <-> UMP (s_1546)  (cytoplasm)

14. UDP-N-acetyl-alpha-D-glucosamine transport
   UDP-N-acetyl-alpha-D-glucosamine (s_1544) <-> UDP-N-acetyl-alpha-D-glucosamine (s_4025)  (cytoplasm)

Genes: VRG4, PMR1